A KEGG organism pathway
Organism: Arthrobacter sp. TES (Prokaryotes > Bacteria > Actinomycetota > Arthrobacter)
Projected from a reference pathway through KEGG orthologs, so not all of it need apply to this organism.
Only part of this genome's gene assignments is listed here.

Reactions
- Acetyl-CoA <=> Acetoacetyl-CoA. 2 Acetyl-CoA <=> CoA + Acetoacetyl-CoA (R00238, EC 2.3.1.9). Catalysed by acetyl-CoA C-acetyltransferase: IG195_02275.
- Isopentenyl diphosphate <=> Dimethylallyl diphosphate (R01123, EC 5.3.3.2). Catalysed by isopentenyl-diphosphate Delta-isomerase: idi (IG195_06360).
- 2-C-Methyl-D-erythritol 2,4-cyclodiphosphate => 1-Hydroxy-2-methyl-2-butenyl 4-diphosphate. 2-C-Methyl-D-erythritol 2,4-cyclodiphosphate + 2 Reduced ferredoxin <=> 1-Hydroxy-2-methyl-2-butenyl 4-diphosphate + H2O + 2 Oxidized ferredoxin (R08689, EC 1.17.7.1). Catalysed by (E)-4-hydroxy-3-methylbut-2-enyl-diphosphate synthase: ispG (IG195_01140).
- 2-C-Methyl-D-erythritol 2,4-cyclodiphosphate => 1-Hydroxy-2-methyl-2-butenyl 4-diphosphate. 1-Hydroxy-2-methyl-2-butenyl 4-diphosphate + H2O + Oxidized flavodoxin <=> 2-C-Methyl-D-erythritol 2,4-cyclodiphosphate + Reduced flavodoxin (R10859, EC 1.17.7.3). Catalysed by (E)-4-hydroxy-3-methylbut-2-enyl-diphosphate synthase: ispG.

This pathway is Terpenoid backbone biosynthesis - Arthrobacter sp. TES.
KEGG pathway artt00900
Class: Metabolism > Metabolism of terpenoids and polyketides

Modules complete in this genome
- C5 isoprenoid biosynthesis, non-mevalonate pathway (M00096)
